A KEGG organism pathway
Organism: Dactylosporangium vinaceum NRRL B-16293 (Prokaryotes > Bacteria > Actinomycetota > Dactylosporangium)
Derived from the reference map by orthology, which does not show that the pathway is active here.

[Reaction sequence 1]
Step 1: Chorismate => Anthranilate. Chorismate + Ammonia <=> Anthranilate + Pyruvate + H2O (R00985, EC 4.1.3.27). Catalysed by anthranilate synthase component I: Dmats_38510. Alternatively: Chorismate + L-Glutamine <=> Anthranilate + Pyruvate + L-Glutamate (R00986, EC 4.1.3.27). Catalysed by anthranilate synthase component I: Dmats_38510.
Step 2: Anthranilate <=> N-(5-Phospho-D-ribosyl)anthranilate. N-(5-Phospho-D-ribosyl)anthranilate + Diphosphate <=> Anthranilate + 5-Phospho-alpha-D-ribose 1-diphosphate (R01073, EC 2.4.2.18). Catalysed by anthranilate phosphoribosyltransferase: trpD (Dmats_39355).
Step 3: N-(5-Phospho-D-ribosyl)anthranilate <=> 1-(2-Carboxyphenylamino)-1-deoxy-D-ribulose 5-phosphate (R03509, EC 5.3.1.24). Catalysed by phosphoribosyl isomerase A: priA (Dmats_38590).
Step 4: 1-(2-Carboxyphenylamino)-1-deoxy-D-ribulose 5-phosphate <=> Indoleglycerol phosphate. 1-(2-Carboxyphenylamino)-1-deoxy-D-ribulose 5-phosphate <=> Indoleglycerol phosphate + CO2 + H2O (R03508, EC 4.1.1.48). Catalysed by indole-3-glycerol phosphate synthase: trpC (Dmats_38490).
Step 5: Indoleglycerol phosphate <=> L-Tryptophan. L-Serine + Indoleglycerol phosphate <=> L-Tryptophan + D-Glyceraldehyde 3-phosphate + H2O (R02722, EC 4.2.1.20). Catalysed by tryptophan synthase alpha chain: Dmats_38480, trpA (Dmats_43565); tryptophan synthase beta chain: trpB (Dmats_38485), trpB (Dmats_43560); tryptophan synthase beta chain: Dmats_24835.

[Reaction sequence 2 (genes listed for only part of it)]
Step 1: Phosphoenolpyruvate + D-Erythrose 4-phosphate => 2-Dehydro-3-deoxy-D-arabino-heptonate 7-phosphate. Phosphoenolpyruvate + D-Erythrose 4-phosphate + H2O <=> 2-Dehydro-3-deoxy-D-arabino-heptonate 7-phosphate + Orthophosphate (R01826, EC 2.5.1.54). Catalysed by 3-deoxy-7-phosphoheptulonate synthase: Dmats_14740, Dmats_39050.
Step 2: 2-Dehydro-3-deoxy-D-arabino-heptonate 7-phosphate => 3-Dehydroquinate. 2-Dehydro-3-deoxy-D-arabino-heptonate 7-phosphate <=> 3-Dehydroquinate + Orthophosphate (R03083, EC 4.2.3.4). Catalysed by 3-dehydroquinate synthase: aroB (Dmats_36810).
Step 3: 3-Dehydroquinate <=> 3-Dehydroshikimate. Reaction R03084. No gene is listed for this step.
Step 4: 3-Dehydroshikimate <=> Shikimate. Reaction R02413. No gene is listed for this step.
Step 5: Shikimate => Shikimate 3-phosphate. ATP + Shikimate <=> ADP + Shikimate 3-phosphate (R02412, EC 2.7.1.71). Catalysed by shikimate kinase: Dmats_36815.
Step 6: Shikimate 3-phosphate <=> 5-O-(1-Carboxyvinyl)-3-phosphoshikimate. Phosphoenolpyruvate + Shikimate 3-phosphate <=> Orthophosphate + 5-O-(1-Carboxyvinyl)-3-phosphoshikimate (R03460, EC 2.5.1.19). Catalysed by 3-phosphoshikimate 1-carboxyvinyltransferase: Dmats_05895, aroA (Dmats_39600).
Step 7: 5-O-(1-Carboxyvinyl)-3-phosphoshikimate => Chorismate. 5-O-(1-Carboxyvinyl)-3-phosphoshikimate <=> Chorismate + Orthophosphate (R01714, EC 4.2.3.5). Catalysed by chorismate synthase: aroC (Dmats_36820).

[Reaction sequence 3]
Step 1: Chorismate <=> Prephenate (R01715, EC 5.4.99.5). Catalysed by chorismate mutase: Dmats_44000.
Step 2: Prephenate => Phenylpyruvate. Prephenate <=> Phenylpyruvate + H2O + CO2 (R01373, EC 4.2.1.51). Catalysed by prephenate dehydratase: pheA (Dmats_47565).
Step 3: Phenylpyruvate <=> L-Phenylalanine. L-Phenylalanine + 2-Oxoglutarate <=> Phenylpyruvate + L-Glutamate (R00694, EC 2.6.1.9). Catalysed by histidinol-phosphate aminotransferase: hisC (Dmats_01365), Dmats_38615, Dmats_41050.

[Reaction sequence 4]
Step 1: Chorismate <=> Prephenate. Reaction R01715 (Dmats_44000), as in step 1 of reaction sequence 3.
Step 2: Prephenate <=> 3-(4-Hydroxyphenyl)pyruvate. Prephenate + NAD+ <=> 3-(4-Hydroxyphenyl)pyruvate + CO2 + NADH + H+ (R01728, EC 1.3.1.12). Catalysed by prephenate dehydrogenase: Dmats_45405.
Step 3: 3-(4-Hydroxyphenyl)pyruvate <=> L-Tyrosine. L-Tyrosine + 2-Oxoglutarate <=> 3-(4-Hydroxyphenyl)pyruvate + L-Glutamate (R00734, EC 2.6.1.9). Catalysed by histidinol-phosphate aminotransferase: hisC, Dmats_38615, Dmats_41050.

[Further reactions]
L-Arogenate => L-Phenylalanine. L-Arogenate <=> L-Phenylalanine + H2O + CO2 (R00691, EC 4.2.1.51). Catalysed by prephenate dehydratase: pheA.
Indoleglycerol phosphate <=> Indole. Indoleglycerol phosphate <=> Indole + D-Glyceraldehyde 3-phosphate (R02340, EC 4.2.1.20). Catalysed by tryptophan synthase alpha chain: Dmats_38480, trpA; tryptophan synthase beta chain: trpB; tryptophan synthase beta chain: Dmats_24835.
Indole => L-Tryptophan. L-Serine + Indole <=> L-Tryptophan + H2O (R00674, EC 4.2.1.20). Catalysed by tryptophan synthase alpha chain: Dmats_38480, trpA; tryptophan synthase beta chain: trpB; tryptophan synthase beta chain: Dmats_24835.

The pathway described above: Phenylalanine, tyrosine and tryptophan biosynthesis - Dactylosporangium vinaceum NRRL B-16293
KEGG pathway dmat00400
Class: Metabolism > Amino acid metabolism
